EMBL GEMs Exiguobacterium aurantiacum DSM 6208, a genome-scale metabolic model of Exiguobacterium aurantiacum DSM 6208: subsystems with one or two reactions
The model file names no subsystems; reactions are grouped by the subsystem or pathway that their identifiers have in BiGG, VMH, KEGG or MetaCyc, so a group may be only a fragment of its pathway.

Ubiquinone and other terpenoid-quinone biosynthesis
1. 2 succinyl 6 hydroxy 2 4 cyclohexadiene 1 carboxylate synthase, EC 2.2.1.9, 2.5.1.64, 4.1.1.71
   2-Oxoglutarate + H+ + Isochorismate → 2-Succinyl-6-hydroxy-2,4-cyclohexadiene-1-carboxylate + CO2 + Pyruvate  (cytosol)
   Genes: WP_029335914.1

Urea cycle and metabolism of amino groups
1. 4-Aminobutyraldehyde:NAD+ oxidoreductase, EC 1.2.1.3
   4-Aminobutanal + H2O + Nicotinamide adenine dinucleotide phosphate → 4-Aminobutanoate + 2 H+ + Nicotinamide adenine dinucleotide phosphate - reduced  (cytosol)
   Genes: WP_024372398.1

Fatty Acid Degradation
1. Acyl-CoA dehydrogenase (butanoyl-CoA), EC 1.3.99.2
   Crotonoyl-CoA + H+ + Nicotinamide adenine dinucleotide - reduced → Butanoyl-CoA + Nicotinamide adenine dinucleotide  (cytosol)
   Genes: WP_029334627.1
2. Fatty acid  CoA ligase  tetradecanoate
   ATP + Coenzyme A + Tetradecanoate (n-C14:0) → AMP + Diphosphate + Tetradecanoyl-CoA (n-C14:0CoA)  (cytosol)
   Genes: WP_029335671.1 or WP_029335804.1

Vitamins & Cofactor Biosynthesis
1. [acyl-carrier-protein] phosphodiesterase, EC 3.1.4.14
   Acyl carrier protein + H2O → Apoprotein + H+ + Pantetheine 4'-phosphate  (cytosol)
   Genes: WP_024372478.1

Propanoate metabolism
1. Acetyl-CoA synthase (propionate), EC 6.2.1.17
   ATP + Coenzyme A + Propionate (n-C3:0) → AMP + Propanoyl-CoA + Diphosphate  (cytosol)
   Genes: WP_029334697.1
2. Propionyl-CoA carboxylase, EC 6.4.1.3
   ATP + Bicarbonate + Propanoyl-CoA → ADP + H+ + (S)-Methylmalonyl-CoA + Phosphate  (cytosol)

Alternate Carbon, Butanediol Metabolism
1. Acetoin dehydrogenase
   Coenzyme A + Nicotinamide adenine dinucleotide + R Acetoin → Acetaldehyde + Acetyl-CoA + H+ + Nicotinamide adenine dinucleotide - reduced  (cytosol)
   Genes: WP_024371350.1 and WP_029334695.1 and WP_029334696.1

Pyruvate Met
1. Acylphosphatase (2), EC 3.6.1.7
   Acetyl phosphate + H2O → Acetate + H+ + Phosphate  (cytosol)
   Genes: WP_024372274.1

Nucleotides
1. Adenylate kinase (d form)
   DAMP + DATP ⇌ 2 DADP  (cytosol)
   Genes: WP_024372195.1

Purine metabolism (De novo)
1. Phosphoribosylaminoimidazole carboxylase  ATP dependent
   5-amino-1-(5-phospho-D-ribosyl)imidazole + ATP + CO2 + H2O → 5-amino-1-(5-phospho-D-ribosyl)imidazole-4-carboxylate + ADP + 2 H+ + Phosphate  (cytosol)
   Genes: WP_024371777.1 and WP_029333668.1

Amino Acid Metabolism
1. L-alanine dehydrogenase, EC 1.4.1.1
   L-Alanine + H2O + Nicotinamide adenine dinucleotide → H+ + Nicotinamide adenine dinucleotide - reduced + Ammonium + Pyruvate  (cytosol)
   Genes: WP_024372139.1
2. Ornithine transacetylase, EC 2.3.1.35
   N2-Acetyl-L-ornithine + L-Glutamate ⇌ N-Acetyl-L-glutamate + Ornithine  (cytosol)
   Genes: WP_029333902.1

Redox Metabolism
1. Aldehyde dehydrogenase  formaldehyde  NAD, EC 1.2.1.46
   Formaldehyde + H2O + Nicotinamide adenine dinucleotide → Formate + 2 H+ + Nicotinamide adenine dinucleotide - reduced  (cytosol)
   Genes: WP_029334092.1

Sulfur metabolism
1. FMNH2 dependent monooxygenase
   Reduced FMN + O2 + Taurine → Aminoacetaldehyde + FMN + H+ + H2O + Sulfite  (cytosol)
2. Aminoacetaldehyde oxidation
   Aminoacetaldehyde + H2O + Nicotinamide adenine dinucleotide → Glycine + 2 H+ + Nicotinamide adenine dinucleotide - reduced  (cytosol)
   Genes: WP_024372398.1

Phenylalanine, tyrosine and tryptophan biosynthesis
1. Anthranilate synthase 2, EC 4.1.3.27
   Chorismate + Ammonium → Anthranilate + H+ + H2O + Pyruvate  (cytosol)
   Genes: WP_029334446.1 and WP_029334447.1

ATP-driven transport
1. L-arginine transport via ABC system, EC 3.6.3.21
   ATP [cytosol] + H2O [cytosol] + L-Arginine [extracellular space] → ADP [cytosol] + L-Arginine [cytosol] + H+ [cytosol] + Phosphate [cytosol]
   Genes: WP_029334810.1 and WP_029334811.1 and WP_029334812.1

Urea cycle/amino group metabolism
1. Arginase, EC 3.5.3.1
   L-Arginine + H2O → Ornithine + Urea  (cytosol)
   Genes: WP_029334052.1

ARG transport
1. Arginine/ornithine antiporter
   Ornithine [cytosol] + L-Arginine [extracellular space] ⇌ L-Arginine [cytosol] + Ornithine [extracellular space]
   Genes: WP_034798877.1

Glycine, serine and threonine metabolism
1. Betaine-aldehyde dehydrogenase, EC 1.2.1.8
   Betaine aldehyde + H2O + Nicotinamide adenine dinucleotide → Glycine betaine + 2 H+ + Nicotinamide adenine dinucleotide - reduced  (cytosol)
   Genes: WP_029334836.1
2. Glycine-cleavage complex, EC 1.4.4.2
   Glycine + H+ + Lipoylprotein → CO2 + S Aminomethyldihydrolipoylprotein  (cytosol)
   Genes: WP_029334787.1 and WP_029334788.1

Other Amino Acid Metabolism
1. Choline dehydrogenase, EC 1.1.1.1
   Choline + Nicotinamide adenine dinucleotide → Betaine aldehyde + H+ + Nicotinamide adenine dinucleotide - reduced  (cytosol)
2. D amino acid oxidase, EC 1.4.3.3
   D-Alanine + H2O + O2 → Hydrogen peroxide + Ammonium + Pyruvate  (cytosol)
   Genes: WP_029333933.1

Alternate Carbon and Nitrogen source, Amines and Polyamines Metabolism
1. CHOLINE-SULFATASE-RXN, EC 3.1.6.6
   H2O + Choline sulfate → Choline + H+ + Sulfate  (cytosol)
   Genes: WP_029334064.1

Folate biosynthesis
1. Dihydroneopterin aldolase
   Dihydroneopterin → Glycolaldehyde + 2 Amino 4 hydroxy 6 hydroxymethyl 7 8 dihydropteridine  (cytosol)
   Genes: WP_029334034.1
2. Dihydropteroate synthase
   4-Aminobenzoate + 2 Amino 4 hydroxy 6 hydroxymethyl 7 8 dihydropteridine → Dihydropteroate + H2O  (cytosol)
   Genes: WP_029334033.1

Riboflavin metabolism
1. GTP cyclohydrolase II
   GTP + 3 H2O → Formate + 2 H+ + Diphosphate + 2 5 Diamino 6 hydroxy 4 5 phosphoribosylamino pyrimidine  (cytosol)
   Genes: WP_029334504.1
2. Diaminohydroxyphosphoribosylaminopyrimidine deaminase
   H+ + H2O + 2 5 Diamino 6 hydroxy 4 5 phosphoribosylamino pyrimidine → 5-Amino-6-(5'-phosphoribosylamino)uracil + Ammonium  (cytosol)
   Genes: WP_029334502.1

Tetrahydrobiopterin
1. 6,7-dihydropteridine reductase, EC 1.5.1.34
   H+ + Nicotinamide adenine dinucleotide - reduced + 6,7-Dihydrobiopterin → Nicotinamide adenine dinucleotide + Tetrahydrobiopterin  (cytosol)
   Genes: WP_029333881.1

Polyprenyl Metabolism
1. Decaprenyl synthase, EC 2.5.1.91
   Farnesyl diphosphate + 7 Isopentenyl diphosphate → 7 Diphosphate + All trans Decaprenyl diphosphate  (cytosol)
2. Undecaprenyl-diphosphate synthase
   Isopentenyl diphosphate + All trans Decaprenyl diphosphate → Diphosphate + Undecaprenyl diphosphate  (cytosol)
   Genes: WP_024370132.1

Fructose and mannose metabolism
1. D Fructose 1 phosphate D glyceraldehyde 3 phosphate lyase, EC 4.1.2.13
   D-Fructose 1-phosphate ⇌ Dihydroxyacetone phosphate + D-Glyceraldehyde  (cytosol)
   Genes: WP_024370875.1

Energy Metabolism
1. Quinon:iron(III) oxidoreductase
   2 Fe3+ [extracellular space] + Ubiquinol [cytosol] → 2 Fe2+ [extracellular space] + 2 H+ [extracellular space] + Ubiquinone [cytosol]
2. Ferredoxin NADPH linked hydrogenase
   2 H2 + Nicotinamide adenine dinucleotide phosphate + Ferredoxin (oxidized form 4:2) ⇌ 3 H+ + Nicotinamide adenine dinucleotide phosphate - reduced + Ferredoxin (reduced form 4:2)  (cytosol)

Glycolysis
1. GADktpp, EC 1.1.99.3
   Flavin adenine dinucleotide oxidized [cytosol] + D-Gluconate [periplasm] ⇌ Flavin adenine dinucleotide reduced [cytosol] + 2-Dehydro-D-gluconate [periplasm]

One carbon pool by folate
1. Glycine cleavage complex, EC 2.1.2.10
   5,6,7,8-Tetrahydrofolate + S Aminomethyldihydrolipoylprotein → 5,10-Methylenetetrahydrofolate + Ammonium + Dihydrolipolprotein  (cytosol)
   Genes: WP_029334786.1 or (WP_024372289.1 and WP_029334786.1)

Glycogen Metabolism
1. Glycogen hydrolysis by samylases
   1124 H2O + Glycogen (n=1500 repeat units) (glc alpha 1,4/6 glc) → 750 D-Glucose + 375 Maltose  (extracellular space)
   Genes: WP_029335766.1

Tyrosine metabolism
1. 2-hydroxyhepta-2,4-diene-1,7-dioate isomerase
   2-Hydroxyhepta-2-4-dienedioate ⇌ 2-Oxohept-3-ene-1,7-dioate  (cytosol)
   Genes: WP_024370263.1

Central Metabolism
1. Isobutyryl-CoA mutase, EC 5.4.99.13
   Butanoyl-CoA ⇌ Isobutyryl-CoA  (cytosol)
2. Inositol 2-dehydrogenase, EC 1.1.1.18
   Myo-Inositol + Nicotinamide adenine dinucleotide → H+ + Nicotinamide adenine dinucleotide - reduced + 2-Inosose  (cytosol)
   Genes: WP_029334666.1

Fatty acid elongation
1. B-ketoacyl synthetase (palmitate, n-C16:0), EC 2.3.1.85
   Acetyl-CoA + 20 H+ + 7 Malonyl-CoA + 14 Nicotinamide adenine dinucleotide phosphate - reduced → 7 CO2 + 8 Coenzyme A + 6 H2O + Hexadecanoate (n-C16:0) + 14 Nicotinamide adenine dinucleotide phosphate  (cytosol)
   Genes: WP_024369922.1 and WP_024369923.1

Channel-type facilitator
1. Potassium transport out via proton antiport
   Potassium [cytosol] + H+ [extracellular space] → H+ [cytosol] + Potassium [extracellular space]
   Genes: WP_024369812.1 or WP_024369817.1 or WP_024370997.1 or WP_029333926.1 or WP_029335665.1 or WP_029335667.1

Murein Recycling
1. L-alanyl-gamma-L-glutamate peptidase, EC 3.4.13.18
   L-alanine-L-glutamate + H2O → L-Alanine + L-Glutamate  (cytosol)
   Genes: WP_029334818.1

1 2 Propanediol Catabolism
1. Methylmalonate-semialdehyde dehydrogenase (propanol), EC 1.2.1.87
   Coenzyme A + Nicotinamide adenine dinucleotide + Propanal ⇌ H+ + Nicotinamide adenine dinucleotide - reduced + Propanoyl-CoA  (cytosol)

Other
1. Ammomnium proton dissociation
   H+ + Ammonia ⇌ Ammonium  (cytosol)
   Genes: none (spontaneous)

Biomass and maintenance functions
1. Nucleoside-triphosphatase (ATP), EC 3.6.4.9
   ATP + H2O → ADP + H+ + Phosphate  (cytosol)
   Genes: WP_024371427.1 or WP_029334028.1 or WP_029335422.1
2. ATP maintenance requirement, EC 3.6.1.15, 3.6.1.3, 3.6.1.5
   ATP + H2O → ADP + H+ + Phosphate  (cytosol)
   Genes: none (spontaneous)

Aromatic Acid Breakdown
1. Phenylacetic acid transport via outer membrane porin
   Phenylacetic acid [extracellular space] ⇌ Phenylacetic acid [periplasm]
   Genes: WP_029335150.1

TCA cycle
1. Pyruvate carboxylase, EC 6.4.1.1
   ATP + Bicarbonate + Pyruvate → ADP + H+ + Oxaloacetate + Phosphate  (cytosol)
   Genes: WP_029335494.1
2. Pyruvate dehydrogenase (dihydrolipoamide dehydrogenase) reversible, EC 1.8.1.4
   Nicotinamide adenine dinucleotide + Dihydrolipoamide → H+ + Nicotinamide adenine dinucleotide - reduced + Lipoamide  (cytosol)
   Genes: WP_024369980.1

Gluconeogenesis
1. Pyruvate dehydrogenase (lipoamide), EC 1.2.4.1
   H+ + Pyruvate + Lipoamide → CO2 + S-Acetyldihydrolipoamide  (cytosol)
2. Pyruvate dehydrogenase (dihydrolipoamide) reversible, EC 2.3.1.12
   Coenzyme A + S-Acetyldihydrolipoamide ⇌ Acetyl-CoA + Dihydrolipoamide  (cytosol)

Homogentisate Pathway
1. L-Phenylalanine,tetrahydrobiopterin:oxygen oxidoreductase (4-hydroxylating) Phenylalanine, tyrosine and tryptophan biosynthesis EC:1.14.16.1
   O2 + L-Phenylalanine + Tetrahydrobiopterin → H2O + L-Tyrosine + 6,7-Dihydrobiopterin  (cytosol)
   Genes: WP_051638838.1

Respiration
1. Polyphosphate kinase
   ATP + Diphosphate → ADP + Inorganic triphosphate  (cytosol)
   Genes: WP_029334758.1 or WP_029335214.1
2. Polyphosphate kinase
   ATP + Phosphate → ADP + Diphosphate  (cytosol)
   Genes: WP_029335214.1

Vitamin B6 metabolism
1. Pyridoxine oxidase, EC 1.4.3.5
   O2 + Pyridoxine → Hydrogen peroxide + Pyridoxal  (cytosol)
   Genes: WP_034799067.1

Raffinose Metabolism
1. Raffinose hydrolyzing enzyme, EC 3.2.1.26
   H2O + Raffinose → D-Fructose + Melibiose  (cytosol)
   Genes: WP_029335131.1

Pentose and glucuronate interconversions
1. Ribitol transport in via proton symporter
   H+ [extracellular space] + Ribitol [extracellular space] → H+ [cytosol] + Ribitol [cytosol]
2. Ribitol dehydrogenase, EC 1.1.1.56
   Nicotinamide adenine dinucleotide + Ribitol ⇌ H+ + Nicotinamide adenine dinucleotide - reduced + D-Ribulose  (cytosol)
   Genes: WP_029334825.1

Glycogen and sucrose metabolism
1. Sucrose-phosphate phosphatase, EC 3.1.3.24
   H2O + Sucrose 6-phosphate → Phosphate + Sucrose  (cytosol)
   Genes: WP_034798873.1

Alanine, aspartate and glutamate metabolism
1. Serine-pyruvate aminotransferase, EC 2.6.1.51
   Pyruvate + L-Serine ⇌ L-Alanine + Hydroxypyruvate  (cytosol)

Oxidoreduction of electron transfer metabolites
1. Succinyl-coA reductase (NADPH), EC 1.2.1.76
   H+ + Nicotinamide adenine dinucleotide phosphate - reduced + Succinyl-CoA ⇌ Coenzyme A + Nicotinamide adenine dinucleotide phosphate + Succinic semialdehyde  (cytosol)
   Genes: WP_029334158.1

Cofactor and Prosthetic Group Metabolism
1. Hydrogen peroxide reductase (thioredoxin), EC 1.11.1.16
   Hydrogen peroxide + Reduced thioredoxin → 2 H2O + Oxidized thioredoxin  (cytosol)
   Genes: (WP_024369810.1 and WP_024370563.1) or (WP_024371034.1 and WP_029334689.1)

Nucleotide interconversion
1. TMDSf, EC 2.1.1.45
   DUMP + Reduced FMN + 5,10-Methylenetetrahydrofolate → DTMP + FMN + 5,6,7,8-Tetrahydrofolate  (cytosol)

Thiamine metabolism
1. Thiaminase, EC 3.5.99.2
   H2O + Thiamin → 4-Amino-5-hydroxymethyl-2-methylpyrimidine + 4-Methyl-5-(2-hydroxyethyl)-thiazole + H+  (cytosol)
   Genes: WP_029334107.1

Tryptophan metabolism
1. Tryptophan transaminase, EC 2.6.1.27
   2-Oxoglutarate + L-Tryptophan ⇌ L-Glutamate + Indolepyruvate  (cytosol)
   Genes: WP_034799162.1

Aminosugar metabolism
1. UDP-N-acetyl-D-glucosamine 2-epimerase (Hydrolysis), EC 5.1.3.7
   H2O + UDP-N-acetyl-D-glucosamine → N-Acetyl-D-mannosamine + H+ + UDP  (cytosol)
   Genes: WP_029334364.1 or WP_029334468.1